SRR9205843.asm1 (Gibbons-Lab/2021_microbiome_course_data): Folate biosynthesis
Organism: an organism or community that the file does not name
6 reactions and 4 genes.
The model file names no subsystems; reactions are grouped by the subsystem or pathway that their identifiers have in BiGG, VMH, KEGG or MetaCyc, so a group may be only a fragment of its pathway.

reaction | equation | compartment | EC | gene rule | PMID
DACL | 4-aminobenzoate-glutamate + H2O + H+ ⇌ 4-Aminobenzoate + D-Glutamate | cytosol | - | - | -
Dihydropteroate synthase | 2 Amino 4 hydroxy 6 hydroxymethyl 7 8 dihydropteridine + 4-Aminobenzoate → Dihydropteroate + H2O | cytosol | - | k141_177_293 | -
Dihydrofolate:NAD+ oxidoreductase | Folate + H+ + NADH → 7,8-Dihydrofolate + NAD+ | cytosol | 1.5.1.3 | k141_100_105 | -
Dihydroneopterin aldolase | Dihydroneopterin → 2 Amino 4 hydroxy 6 hydroxymethyl 7 8 dihydropteridine + Glycolaldehyde | cytosol | - | k141_169_176 or k141_171_116 | -
5,6,7,8-Tetrahydrofolate:NAD+ oxidoreductase | Folate + 2 H+ + 2 NADH → 2 NAD+ + 5,6,7,8-Tetrahydrofolate | cytosol | 1.5.1.3 | k141_100_105 | -
5,6,7,8-Tetrahydrofolate:NADP+ oxidoreductase | Folate + 2 H+ + 2 NADPH → 2 NADP+ + 5,6,7,8-Tetrahydrofolate | cytosol | 1.5.1.3 | k141_100_105 | -

Genes: k141_100_105, k141_169_176, k141_171_116, k141_177_293